1896986.0 (lanl/friendlyNets): Porphyrin and chlorophyll metabolism
Organism: Clostridium sp. CAG:245_30_32
14 reactions and 1 gene.
The model file names no subsystems; reactions are grouped by the subsystem or pathway that their identifiers have in BiGG, VMH, KEGG or MetaCyc, so a group may be only a fragment of its pathway.

- tRNA-Glu + ATP + L-Glutamate => L-Glutamyl-tRNA-Glu + PPi + AMP + H+ in the cytosol. L-Glutamate:tRNA(Glu) ligase (AMP-forming) (EC 6.1.1.17, 6.1.1.24), encoded by OKZ86103.1 or OKZ86103.1.
- 2 5-Aminolevulinate => 2 H2O + H+ + Porphobilinogen in the cytosol. 5-aminolevulinate hydro-lyase (adding 5-aminolevulinate and cyclizing; porphobilinogen-forming) (EC 4.2.1.24), no gene assigned.
- 4 Porphobilinogen + H2O => Hydroxymethylbilane + 4 NH3 in the cytosol. porphobilinogen:(4-[2-carboxyethyl]-3-[carboxymethyl]pyrrol-2-yl)methyltransferase (hydrolysing) (EC 2.5.1.61, 4.3.1.8), no gene assigned.
- Hydroxymethylbilane => UroporphyrinogenIII + H2O in the cytosol. Hydroxymethylbilane hydro-lyase(cyclizing) (EC 4.2.1.75), no gene assigned.
- 2 S-Adenosyl-L-methionine + UroporphyrinogenIII => 2 S-Adenosyl-homocysteine + H+ + Precorrin 2 in the cytosol. S-Adenosyl-L-methionine:uroporphyrin-III C-methyltransferase (EC 2.1.1.107), no gene assigned.
- Precorrin 2 + NAD => Sirohydrochlorin + NADH + 2 H+ in the cytosol. S-Adenosyl-L-methionine:uroporphyrin-III C-methyltransferase (EC 1.3.1.76), no gene assigned.
- Sirohydrochlorin + Fe2+ => 2 H+ + Siroheme in the cytosol. S-Adenosyl-L-methionine:uroporphyrin-III C-methyltransferase (EC 4.99.1.4), no gene assigned.
- ATP + H+ + Cobinamide => Triphosphate + Adenosyl cobinamide in the cytosol. ATP:cobinamide Cobeta-adenosyltransferase (EC 2.5.1.17), no gene assigned.
- Adenosyl cobinamide + ATP => Adenosyl cobinamide phosphate + ADP + H+ in the cytosol. Adenosyl cobinamide kinase (EC 2.7.1.156), no gene assigned.
- GTP + Adenosyl cobinamide phosphate => Adenosylcobinamide-GDP + PPi + H+ in the cytosol. Adenosyl cobinamide phosphate guanyltransferase (EC 2.7.7.62), no gene assigned.
- alpha-Ribazole + Adenosylcobinamide-GDP => H+ + GMP + Calomide in the cytosol. Adenosylcobalamin 5'-phosphate synthase (EC 2.7.8.26), no gene assigned.
- Nicotinate ribonucleotide + Dimethylbenzimidazole => H+ + Niacin + alpha-Ribazole 5'-phosphate in the cytosol. Nicotinate-nucleotide:dimethylbenzimidazole phospho-D-ribosyltransferase (EC 2.4.2.21), no gene assigned.
- alpha-Ribazole 5'-phosphate + H2O => alpha-Ribazole + Phosphate in the cytosol. alpha-ribazole 5-phosphate phosphatase (EC 3.1.3.73), no gene assigned.
- NAD + 7(1)-Hydroxychlorophyll a => NADH + H+ + Chlorophyll b in the cytosol. 7(1)-hydroxychlorophyll-a:NAD+ oxidoreductase (EC 1.1.1.294), no gene assigned.